One subsystem of Path2Models BMID000000140391, a genome-scale metabolic model of Hippea maritima (strain ATCC 700847 / DSM 10411 / MH2): 1 reaction and 1 gene.
The model assigns no subsystems; reactions are grouped by the KEGG pathway of their KEGG reaction, so a group may be only a fragment of its pathway. Arrows are two-way because the pipeline did not curate directions.

- Dimethylallyl diphosphate + polynucleotide <-> diphosphate(3-) + tRNA containing 6-isopentenyladenosine in the intracellular. delta2-isopentenyl-diphosphate:tRNA isopentenyltransferase (EC 2.5.1.75, 2.5.1.8), encoded by Hipma_1416.

Subsystem: Zeatin biosynthesis